Nostoc-punctiforme (paromita98/RECONSTRUCTION-OF-GENOME-SCALE-METABOLIC-MODEL): menaquinol-6 biosynthesis
Organism: Nostoc punctiforme
3 reactions.

1. rxn04674, EC 2.1.1.163
   S-Adenosyl-L-methionine + Demethylphylloquinone => H+ + S-Adenosyl-homocysteine + Vitamin K1  (cytosol)

2. S-adenosylmethione:2-demthylmenaquinole methyltransferase (menaquinone 8), EC 2.1.1.163
   S-Adenosyl-L-methionine + 2-Demethylmenaquinol 8 => H+ + S-Adenosyl-homocysteine + Menaquinol 8  (cytosol)

3. RXN-9220, EC 2.1.1.163
   S-Adenosyl-L-methionine + 2-[(2E,6E,10E,14E,18E)-3,7,11,15,19,23-hexamethyltetracosa-2,6,10,14,18,22-hexaen-1-yl]naphthalene-1,4-diol => H+ + S-Adenosyl-homocysteine + Menaquinol6  (cytosol)